NADH to cytochrome bd oxidase electron transfer I in Roseicyclus elongatus
Subsystem of Roseibacterium-elongatum (paromita98/RECONSTRUCTION-OF-GENOME-SCALE-METABOLIC-MODEL), a genome-scale metabolic model of Roseicyclus elongatus. It holds 5 reactions and 16 genes.

1. quinone reductase, EC 1.6.5.2
   H+ + NADH + Menaquinone 7 → NAD + mql7  (cytosol)
   Genes: NZ_CP004372_1_1265616_1266212

2. NADH:ubiquinone oxidoreductase, EC 1.6.5.9
   H+ + NADH + Q → NAD + QH2  (cytosol)
   Genes: (NZ_CP004372_1_12114_10744 or NZ_CP004372_1_155573_154428) and (NZ_CP004372_1_13895_12363 or NZ_CP004372_1_158082_155971) and NZ_CP004372_1_15387_14893 and (NZ_CP004372_1_161037_160063 or NZ_CP004372_1_16289_15435) and (NZ_CP004372_1_166717_165530 or NZ_CP004372_1_20268_19015 or NZ_CP004372_1_3099076_3097862) and NZ_CP004372_1_18958_16421 and NZ_CP004372_1_22483_20753 and NZ_CP004372_1_23067_22528

3. cytochrome oxidase bd (ubiquinol-8: 2 protons) (periplasm), EC 7.1.1.7, 1.10.3.14
   2 H+ [cytosol] + 0.5 O2 [cytosol] + Ubiquinol-8 [cytosol] → H2O [cytosol] + 2 H+ [extracellular space] + Ubiquinone-8 [cytosol]
   Genes: NZ_CP004372_1_27822_29327 and NZ_CP004372_1_29463_30608

4. quinone reductase, EC 1.6.5.2
   H+ + NADH + 2-Demethylmenaquinone 8 → NAD + 2-Demethylmenaquinol 8  (cytosol)
   Genes: NZ_CP004372_1_1265616_1266212

5. ubiquinol oxidase, EC 7.1.1.7, 1.10.3.14
   4 H+ [cytosol] + O2 [cytosol] + 2 Ubiquinol-8 [cytosol] → 2 H2O [cytosol] + 4 H+ [extracellular space] + 2 Ubiquinone-8 [cytosol]
   Genes: NZ_CP004372_1_27822_29327 and NZ_CP004372_1_29463_30608